A KEGG organism pathway
Organism: Shigella flexneri 2002017 (serotype Fxv) (Prokaryotes > Bacteria > Enterobacteria > Shigella)
The steps and any description are KEGG's general ones. This genome's genes are matched to them by orthology.

[Genes]
rnc (SFxv_2886): Ribonuclease 3 [K03685; EC 3.1.26.3]
orn (SFxv_4709): Oligoribonuclease [K13288; EC 3.1.-.-]

The pathway described above: Ribosome biogenesis in eukaryotes - Shigella flexneri 2002017 (serotype Fxv)
KEGG pathway sfe03008
Class: Genetic Information Processing > Translation
